Fatty acid metabolism - Mycobacterium branderi
KEGG pathway mbrd01212
Organism: Mycobacterium branderi (Prokaryotes > Bacteria > Actinomycetota > Mycobacterium)
The steps and any description are KEGG's general ones. This genome's genes are matched to them by orthology.
Class: Pathway map

Fatty acid biosynthesis, elongation (module M00083, complete in this genome):
1) Acetyl-[acyl-carrier protein] + Malonyl-[acyl-carrier protein] => Acetoacetyl-[acp]. Acetyl-[acyl-carrier protein] + Malonyl-[acyl-carrier protein] <=> Acetoacetyl-[acp] + CO2 + Acyl-carrier protein (R04355, EC 2.3.1.-). Catalysed by fatty acid synthase, bacteria type: fas (MBRA_32960).
2) Acetoacetyl-[acp] => (3R)-3-Hydroxybutanoyl-[acyl-carrier protein]. (3R)-3-Hydroxybutanoyl-[acyl-carrier protein] + NADP+ <=> Acetoacetyl-[acp] + NADPH + H+ (R04533, EC 1.1.1.100, 2.3.1.-). Catalysed by 3-oxoacyl-[acyl-carrier protein] reductase: MBRA_02430, fabG4 (MBRA_12300), MBRA_20110, MBRA_23420, MBRA_23570, fabG2 (MBRA_31430), MBRA_31600, fabG_5 (MBRA_50670), MBRA_57450, MBRA_57500; fatty acid synthase, bacteria type: fas.
3) (3R)-3-Hydroxybutanoyl-[acyl-carrier protein] => But-2-enoyl-[acyl-carrier protein]. (3R)-3-Hydroxybutanoyl-[acyl-carrier protein] <=> But-2-enoyl-[acyl-carrier protein] + H2O (R04428, EC 2.3.1.-). Catalysed by fatty acid synthase, bacteria type: fas.
4) But-2-enoyl-[acyl-carrier protein] => Butyryl-[acp]. Butyryl-[acp] + NAD+ <=> But-2-enoyl-[acyl-carrier protein] + NADH + H+ (R04429, EC 1.3.1.9, 2.3.1.-). Catalysed by enoyl-[acyl-carrier protein] reductase II: MBRA_50490; fatty acid synthase, bacteria type: fas.
5) Butyryl-[acp] + Malonyl-[acyl-carrier protein] => 3-Oxohexanoyl-[acp]. Butyryl-[acp] + Malonyl-[acyl-carrier protein] <=> 3-Oxohexanoyl-[acp] + CO2 + Acyl-carrier protein (R04952, EC 2.3.1.-). Catalysed by fatty acid synthase, bacteria type: fas.
6) 3-Oxohexanoyl-[acp] => (3R)-3-Hydroxyhexanoyl-[acyl-carrier protein]. (3R)-3-Hydroxyhexanoyl-[acyl-carrier protein] + NADP+ <=> 3-Oxohexanoyl-[acp] + NADPH + H+ (R04953, EC 1.1.1.100, 2.3.1.-). Catalysed by 3-oxoacyl-[acyl-carrier protein] reductase: MBRA_02430, fabG4, MBRA_20110, MBRA_23420, MBRA_23570, fabG2, MBRA_31600, fabG_5, MBRA_57450, MBRA_57500; fatty acid synthase, bacteria type: fas.
7) (3R)-3-Hydroxyhexanoyl-[acyl-carrier protein] => trans-Hex-2-enoyl-[acp]. (3R)-3-Hydroxyhexanoyl-[acyl-carrier protein] <=> trans-Hex-2-enoyl-[acp] + H2O (R04954, EC 2.3.1.-). Catalysed by fatty acid synthase, bacteria type: fas.
8) trans-Hex-2-enoyl-[acp] => Hexanoyl-[acp]. Hexanoyl-[acp] + NAD+ <=> trans-Hex-2-enoyl-[acp] + NADH + H+ (R04955, EC 1.3.1.9, 2.3.1.-). Catalysed by enoyl-[acyl-carrier protein] reductase II: MBRA_50490; fatty acid synthase, bacteria type: fas.
9) Hexanoyl-[acp] + Malonyl-[acyl-carrier protein] => 3-Oxooctanoyl-[acp]. Hexanoyl-[acp] + Malonyl-[acyl-carrier protein] <=> 3-Oxooctanoyl-[acp] + CO2 + Acyl-carrier protein (R04957, EC 2.3.1.-). Catalysed by fatty acid synthase, bacteria type: fas.
10) 3-Oxooctanoyl-[acp] => (3R)-3-Hydroxyoctanoyl-[acyl-carrier protein]. (3R)-3-Hydroxyoctanoyl-[acyl-carrier protein] + NADP+ <=> 3-Oxooctanoyl-[acp] + NADPH + H+ (R04536, EC 1.1.1.100, 2.3.1.-). Catalysed by 3-oxoacyl-[acyl-carrier protein] reductase: MBRA_02430, fabG4, MBRA_20110, MBRA_23420, MBRA_23570, fabG2, MBRA_31600, fabG_5, MBRA_57450, MBRA_57500; fatty acid synthase, bacteria type: fas.
11) (3R)-3-Hydroxyoctanoyl-[acyl-carrier protein] => trans-Oct-2-enoyl-[acp]. (3R)-3-Hydroxyoctanoyl-[acyl-carrier protein] <=> trans-Oct-2-enoyl-[acp] + H2O (R04537, EC 2.3.1.-). Catalysed by fatty acid synthase, bacteria type: fas.
12) trans-Oct-2-enoyl-[acp] => Octanoyl-[acp]. Octanoyl-[acp] + NAD+ <=> trans-Oct-2-enoyl-[acp] + NADH + H+ (R04958, EC 1.3.1.9, 2.3.1.-). Catalysed by enoyl-[acyl-carrier protein] reductase II: MBRA_50490; fatty acid synthase, bacteria type: fas.
13) Octanoyl-[acp] + Malonyl-[acyl-carrier protein] => 3-Oxodecanoyl-[acp]. Octanoyl-[acp] + Malonyl-[acyl-carrier protein] <=> 3-Oxodecanoyl-[acp] + CO2 + Acyl-carrier protein (R04960, EC 2.3.1.-). Catalysed by fatty acid synthase, bacteria type: fas.
14) 3-Oxodecanoyl-[acp] => (3R)-3-Hydroxydecanoyl-[acyl-carrier protein]. (3R)-3-Hydroxydecanoyl-[acyl-carrier protein] + NADP+ <=> 3-Oxodecanoyl-[acp] + NADPH (R04534, EC 1.1.1.100, 2.3.1.-). Catalysed by 3-oxoacyl-[acyl-carrier protein] reductase: MBRA_02430, fabG4, MBRA_20110, MBRA_23420, MBRA_23570, fabG2, MBRA_31600, fabG_5, MBRA_57450, MBRA_57500; fatty acid synthase, bacteria type: fas.
15) (3R)-3-Hydroxydecanoyl-[acyl-carrier protein] => trans-Dec-2-enoyl-[acp]. (3R)-3-Hydroxydecanoyl-[acyl-carrier protein] <=> trans-Dec-2-enoyl-[acp] + H2O (R04535, EC 2.3.1.-). Catalysed by fatty acid synthase, bacteria type: fas.
16) trans-Dec-2-enoyl-[acp] => Decanoyl-[acp]. Decanoyl-[acp] + NAD+ <=> trans-Dec-2-enoyl-[acp] + NADH + H+ (R04961, EC 1.3.1.9, 2.3.1.-). Catalysed by enoyl-[acyl-carrier protein] reductase II: MBRA_50490; fatty acid synthase, bacteria type: fas.
17) Decanoyl-[acp] + Malonyl-[acyl-carrier protein] => 3-Oxododecanoyl-[acp]. Decanoyl-[acp] + Malonyl-[acyl-carrier protein] <=> 3-Oxododecanoyl-[acp] + CO2 + Acyl-carrier protein (R04963, EC 2.3.1.-). Catalysed by fatty acid synthase, bacteria type: fas.
18) 3-Oxododecanoyl-[acp] => (3R)-3-Hydroxydodecanoyl-[acyl-carrier protein]. (3R)-3-Hydroxydodecanoyl-[acyl-carrier protein] + NADP+ <=> 3-Oxododecanoyl-[acp] + NADPH + H+ (R04964, EC 1.1.1.100, 2.3.1.-). Catalysed by 3-oxoacyl-[acyl-carrier protein] reductase: MBRA_02430, fabG4, MBRA_20110, MBRA_23420, MBRA_23570, fabG2, MBRA_31600, fabG_5, MBRA_57450, MBRA_57500; fatty acid synthase, bacteria type: fas.
19) (3R)-3-Hydroxydodecanoyl-[acyl-carrier protein] => trans-Dodec-2-enoyl-[acp]. (3R)-3-Hydroxydodecanoyl-[acyl-carrier protein] <=> trans-Dodec-2-enoyl-[acp] + H2O (R04965, EC 2.3.1.-). Catalysed by fatty acid synthase, bacteria type: fas.
20) trans-Dodec-2-enoyl-[acp] => Dodecanoyl-[acyl-carrier protein]. Dodecanoyl-[acyl-carrier protein] + NAD+ <=> trans-Dodec-2-enoyl-[acp] + NADH + H+ (R04724, EC 1.3.1.9, 2.3.1.-). Catalysed by enoyl-[acyl-carrier protein] reductase II: MBRA_50490; fatty acid synthase, bacteria type: fas.
21) Dodecanoyl-[acyl-carrier protein] + Malonyl-[acyl-carrier protein] => 3-Oxotetradecanoyl-[acp]. Dodecanoyl-[acyl-carrier protein] + Malonyl-[acyl-carrier protein] <=> 3-Oxotetradecanoyl-[acp] + CO2 + Acyl-carrier protein (R04726, EC 2.3.1.-). Catalysed by fatty acid synthase, bacteria type: fas.
22) 3-Oxotetradecanoyl-[acp] => (3R)-3-Hydroxytetradecanoyl-[acyl-carrier protein]. (3R)-3-Hydroxytetradecanoyl-[acyl-carrier protein] + NADP+ <=> 3-Oxotetradecanoyl-[acp] + NADPH + H+ (R04566, EC 1.1.1.100, 2.3.1.-). Catalysed by 3-oxoacyl-[acyl-carrier protein] reductase: MBRA_02430, fabG4, MBRA_20110, MBRA_23420, MBRA_23570, fabG2, MBRA_31600, fabG_5, MBRA_57450, MBRA_57500; fatty acid synthase, bacteria type: fas.
23) (3R)-3-Hydroxytetradecanoyl-[acyl-carrier protein] => trans-Tetradec-2-enoyl-[acp]. (3R)-3-Hydroxytetradecanoyl-[acyl-carrier protein] <=> trans-Tetradec-2-enoyl-[acp] + H2O (R04568, EC 2.3.1.-). Catalysed by fatty acid synthase, bacteria type: fas.
24) trans-Tetradec-2-enoyl-[acp] => Tetradecanoyl-[acp]. Tetradecanoyl-[acp] + NAD+ <=> trans-Tetradec-2-enoyl-[acp] + NADH + H+ (R04966, EC 1.3.1.9, 2.3.1.-). Catalysed by enoyl-[acyl-carrier protein] reductase II: MBRA_50490; fatty acid synthase, bacteria type: fas.
25) Tetradecanoyl-[acp] + Malonyl-[acyl-carrier protein] => 3-Oxohexadecanoyl-[acp]. Tetradecanoyl-[acp] + Malonyl-[acyl-carrier protein] <=> 3-Oxohexadecanoyl-[acp] + CO2 + Acyl-carrier protein (R04968, EC 2.3.1.-). Catalysed by fatty acid synthase, bacteria type: fas.
26) 3-Oxohexadecanoyl-[acp] => (3R)-3-Hydroxypalmitoyl-[acyl-carrier protein]. (3R)-3-Hydroxypalmitoyl-[acyl-carrier protein] + NADP+ <=> 3-Oxohexadecanoyl-[acp] + NADPH + H+ (R04543, EC 1.1.1.100, 2.3.1.-). Catalysed by 3-oxoacyl-[acyl-carrier protein] reductase: MBRA_02430, fabG4, MBRA_20110, MBRA_23420, MBRA_23570, fabG2, MBRA_31600, fabG_5, MBRA_57450, MBRA_57500; fatty acid synthase, bacteria type: fas.
27) (3R)-3-Hydroxypalmitoyl-[acyl-carrier protein] => trans-Hexadec-2-enoyl-[acp]. (3R)-3-Hydroxypalmitoyl-[acyl-carrier protein] <=> trans-Hexadec-2-enoyl-[acp] + H2O (R04544, EC 2.3.1.-). Catalysed by fatty acid synthase, bacteria type: fas.
28) trans-Hexadec-2-enoyl-[acp] => Hexadecanoyl-[acp]. Hexadecanoyl-[acp] + NAD+ <=> trans-Hexadec-2-enoyl-[acp] + NADH + H+ (R04969, EC 1.3.1.9, 2.3.1.-). Catalysed by enoyl-[acyl-carrier protein] reductase II: MBRA_50490; fatty acid synthase, bacteria type: fas.

beta-Oxidation (module M00087, complete in this genome):
1) Palmitoyl-CoA => trans-Hexadec-2-enoyl-CoA. Palmitoyl-CoA + FAD <=> trans-Hexadec-2-enoyl-CoA + FADH2 (R01279, EC 1.3.3.6, 1.3.8.7, 1.3.8.8). Catalysed by acyl-CoA oxidase: MBRA_34810; acyl-CoA dehydrogenase: fadE23 (MBRA_01220), MBRA_01560, fadE2 (MBRA_14150), fadE1 (MBRA_14460), MBRA_17500, MBRA_17650, MBRA_23560, MBRA_23610, fadE13 (MBRA_25670), MBRA_27810, MBRA_38460, acd_2 (MBRA_45900), MBRA_49620, MBRA_54550, MBRA_57770; long-chain-acyl-CoA dehydrogenase: MBRA_10890, fadE20 (MBRA_45430), MBRA_50270.
2) trans-Hexadec-2-enoyl-CoA <=> (S)-3-Hydroxyhexadecanoyl-CoA. (S)-3-Hydroxyhexadecanoyl-CoA <=> trans-Hexadec-2-enoyl-CoA + H2O (R04738, EC 4.2.1.17). Catalysed by enoyl-CoA hydratase: echA8 (MBRA_26990), echA14 (MBRA_33210), echA12 (MBRA_42420), echA17 (MBRA_49030); 3-hydroxyacyl-CoA dehydrogenase / enoyl-CoA hydratase / 3-hydroxybutyryl-CoA epimerase: fadB (MBRA_24210).
3) (S)-3-Hydroxyhexadecanoyl-CoA <=> 3-Oxopalmitoyl-CoA. (S)-3-Hydroxyhexadecanoyl-CoA + NAD+ <=> 3-Oxopalmitoyl-CoA + NADH + H+ (R04737, EC 1.1.1.35). Catalysed by 3-hydroxyacyl-CoA dehydrogenase / enoyl-CoA hydratase / 3-hydroxybutyryl-CoA epimerase: fadB.
4) 3-Oxopalmitoyl-CoA <=> Tetradecanoyl-CoA + Acetyl-CoA. Tetradecanoyl-CoA + Acetyl-CoA <=> CoA + 3-Oxopalmitoyl-CoA (R03991, EC 2.3.1.16). Catalysed by acetyl-CoA acyltransferase: atoB_1 (MBRA_22930), MBRA_23600, MBRA_27900, MBRA_46240, ltp1 (MBRA_46260).
5) Tetradecanoyl-CoA => trans-Tetradec-2-enoyl-CoA. Tetradecanoyl-CoA + FAD <=> trans-Tetradec-2-enoyl-CoA + FADH2 (R03990, EC 1.3.3.6, 1.3.8.7, 1.3.8.8). Catalysed by acyl-CoA oxidase: MBRA_34810; acyl-CoA dehydrogenase: fadE23, MBRA_01560, fadE2, fadE1, MBRA_17500, MBRA_17650, MBRA_23560, MBRA_23610, fadE13, MBRA_27810, MBRA_38460, acd_2, MBRA_49620, MBRA_54550, MBRA_57770; long-chain-acyl-CoA dehydrogenase: MBRA_10890, fadE20, MBRA_50270.
6) trans-Tetradec-2-enoyl-CoA <=> (S)-3-Hydroxytetradecanoyl-CoA. (S)-3-Hydroxytetradecanoyl-CoA <=> trans-Tetradec-2-enoyl-CoA + H2O (R04740, EC 4.2.1.17). Catalysed by enoyl-CoA hydratase: echA8, echA14, echA12, echA17; 3-hydroxyacyl-CoA dehydrogenase / enoyl-CoA hydratase / 3-hydroxybutyryl-CoA epimerase: fadB.
7) (S)-3-Hydroxytetradecanoyl-CoA <=> 3-Oxotetradecanoyl-CoA. (S)-3-Hydroxytetradecanoyl-CoA + NAD+ <=> 3-Oxotetradecanoyl-CoA + NADH (R04739, EC 1.1.1.35). Catalysed by 3-hydroxyacyl-CoA dehydrogenase / enoyl-CoA hydratase / 3-hydroxybutyryl-CoA epimerase: fadB.
8) 3-Oxotetradecanoyl-CoA <=> Lauroyl-CoA + Acetyl-CoA. Lauroyl-CoA + Acetyl-CoA <=> CoA + 3-Oxotetradecanoyl-CoA (R03858, EC 2.3.1.16). Catalysed by acetyl-CoA acyltransferase: atoB_1, MBRA_23600, MBRA_27900, MBRA_46240, ltp1.
9) Lauroyl-CoA => 2-trans-Dodecenoyl-CoA. Lauroyl-CoA + FAD <=> 2-trans-Dodecenoyl-CoA + FADH2 (R03857, EC 1.3.3.6, 1.3.8.7, 1.3.8.8). Catalysed by acyl-CoA oxidase: MBRA_34810; acyl-CoA dehydrogenase: fadE23, MBRA_01560, fadE2, fadE1, MBRA_17500, MBRA_17650, MBRA_23560, MBRA_23610, fadE13, MBRA_27810, MBRA_38460, acd_2, MBRA_49620, MBRA_54550, MBRA_57770; long-chain-acyl-CoA dehydrogenase: MBRA_10890, fadE20, MBRA_50270.
10) 2-trans-Dodecenoyl-CoA <=> (S)-3-Hydroxydodecanoyl-CoA. (S)-3-Hydroxydodecanoyl-CoA <=> 2-trans-Dodecenoyl-CoA + H2O (R04170, EC 4.2.1.17). Catalysed by enoyl-CoA hydratase: echA8, echA14, echA12, echA17; 3-hydroxyacyl-CoA dehydrogenase / enoyl-CoA hydratase / 3-hydroxybutyryl-CoA epimerase: fadB.
11) (S)-3-Hydroxydodecanoyl-CoA <=> 3-Oxododecanoyl-CoA. (S)-3-Hydroxydodecanoyl-CoA + NAD+ <=> 3-Oxododecanoyl-CoA + NADH + H+ (R04741, EC 1.1.1.35). Catalysed by 3-hydroxyacyl-CoA dehydrogenase / enoyl-CoA hydratase / 3-hydroxybutyryl-CoA epimerase: fadB.
12) 3-Oxododecanoyl-CoA <=> Decanoyl-CoA + Acetyl-CoA. Decanoyl-CoA + Acetyl-CoA <=> CoA + 3-Oxododecanoyl-CoA (R04742, EC 2.3.1.16). Catalysed by acetyl-CoA acyltransferase: atoB_1, MBRA_23600, MBRA_27900, MBRA_46240, ltp1.
13) Decanoyl-CoA => trans-Dec-2-enoyl-CoA. Decanoyl-CoA + FAD <=> trans-Dec-2-enoyl-CoA + FADH2 (R04754, EC 1.3.3.6, 1.3.8.7, 1.3.8.8). Catalysed by acyl-CoA oxidase: MBRA_34810; acyl-CoA dehydrogenase: fadE23, MBRA_01560, fadE2, fadE1, MBRA_17500, MBRA_17650, MBRA_23560, MBRA_23610, fadE13, MBRA_27810, MBRA_38460, acd_2, MBRA_49620, MBRA_54550, MBRA_57770; long-chain-acyl-CoA dehydrogenase: MBRA_10890, fadE20, MBRA_50270.
14) trans-Dec-2-enoyl-CoA <=> (S)-Hydroxydecanoyl-CoA. (S)-Hydroxydecanoyl-CoA <=> trans-Dec-2-enoyl-CoA + H2O (R04744, EC 4.2.1.17). Catalysed by enoyl-CoA hydratase: echA8, echA14, echA12, echA17; 3-hydroxyacyl-CoA dehydrogenase / enoyl-CoA hydratase / 3-hydroxybutyryl-CoA epimerase: fadB.
15) (S)-Hydroxydecanoyl-CoA <=> 3-Oxodecanoyl-CoA. Reaction R04743. No gene is listed for this step.
16) 3-Oxodecanoyl-CoA <=> Octanoyl-CoA + Acetyl-CoA. Octanoyl-CoA + Acetyl-CoA <=> CoA + 3-Oxodecanoyl-CoA (R03778, EC 2.3.1.16). Catalysed by acetyl-CoA acyltransferase: atoB_1, MBRA_23600, MBRA_27900, MBRA_46240, ltp1.
17) Octanoyl-CoA => trans-Oct-2-enoyl-CoA. Octanoyl-CoA + FAD <=> trans-Oct-2-enoyl-CoA + FADH2 (R03777, EC 1.3.3.6, 1.3.8.7, 1.3.8.8). Catalysed by acyl-CoA oxidase: MBRA_34810; acyl-CoA dehydrogenase: fadE23, MBRA_01560, fadE2, fadE1, MBRA_17500, MBRA_17650, MBRA_23560, MBRA_23610, fadE13, MBRA_27810, MBRA_38460, acd_2, MBRA_49620, MBRA_54550, MBRA_57770; long-chain-acyl-CoA dehydrogenase: MBRA_10890, fadE20, MBRA_50270.
18) trans-Oct-2-enoyl-CoA <=> (S)-3-Hydroxyoctanoyl-CoA. (S)-3-Hydroxyoctanoyl-CoA <=> trans-Oct-2-enoyl-CoA + H2O (R04746, EC 4.2.1.17). Catalysed by enoyl-CoA hydratase: echA8, echA14, echA12, echA17; 3-hydroxyacyl-CoA dehydrogenase / enoyl-CoA hydratase / 3-hydroxybutyryl-CoA epimerase: fadB.
19) (S)-3-Hydroxyoctanoyl-CoA <=> 3-Oxooctanoyl-CoA. (S)-3-Hydroxyoctanoyl-CoA + NAD+ <=> 3-Oxooctanoyl-CoA + NADH + H+ (R04745, EC 1.1.1.35). Catalysed by 3-hydroxyacyl-CoA dehydrogenase / enoyl-CoA hydratase / 3-hydroxybutyryl-CoA epimerase: fadB.
20) 3-Oxooctanoyl-CoA <=> Hexanoyl-CoA + Acetyl-CoA. Hexanoyl-CoA + Acetyl-CoA <=> CoA + 3-Oxooctanoyl-CoA (R04747, EC 2.3.1.16). Catalysed by acetyl-CoA acyltransferase: atoB_1, MBRA_23600, MBRA_27900, MBRA_46240, ltp1.
21) Hexanoyl-CoA => trans-Hex-2-enoyl-CoA. Hexanoyl-CoA + FAD <=> trans-Hex-2-enoyl-CoA + FADH2 (R04751, EC 1.3.3.6, 1.3.8.7, 1.3.8.8). Catalysed by acyl-CoA oxidase: MBRA_34810; acyl-CoA dehydrogenase: fadE23, MBRA_01560, fadE2, fadE1, MBRA_17500, MBRA_17650, MBRA_23560, MBRA_23610, fadE13, MBRA_27810, MBRA_38460, acd_2, MBRA_49620, MBRA_54550, MBRA_57770; long-chain-acyl-CoA dehydrogenase: MBRA_10890, fadE20, MBRA_50270.
22) trans-Hex-2-enoyl-CoA <=> (S)-Hydroxyhexanoyl-CoA. (S)-Hydroxyhexanoyl-CoA <=> trans-Hex-2-enoyl-CoA + H2O (R04749, EC 4.2.1.17). Catalysed by enoyl-CoA hydratase: echA8, echA14, echA12, echA17; 3-hydroxyacyl-CoA dehydrogenase / enoyl-CoA hydratase / 3-hydroxybutyryl-CoA epimerase: fadB.
23) (S)-Hydroxyhexanoyl-CoA <=> 3-Oxohexanoyl-CoA. (S)-Hydroxyhexanoyl-CoA + NAD+ <=> 3-Oxohexanoyl-CoA + NADH + H+ (R04748, EC 1.1.1.35). Catalysed by 3-hydroxyacyl-CoA dehydrogenase / enoyl-CoA hydratase / 3-hydroxybutyryl-CoA epimerase: fadB.
24) 3-Oxohexanoyl-CoA <=> Butanoyl-CoA + Acetyl-CoA. Acetyl-CoA + Butanoyl-CoA <=> CoA + 3-Oxohexanoyl-CoA (R01177, EC 2.3.1.16, 2.3.1.9). Catalysed by acetyl-CoA C-acetyltransferase: fadA2 (MBRA_12290), MBRA_20130, MBRA_20270, ltp3 (MBRA_20500), MBRA_21740, atoB_1, fadA (MBRA_24200), MBRA_24940, MBRA_24950, MBRA_25530, fadA3 (MBRA_27020), fadA4 (MBRA_31070), MBRA_31440, MBRA_31730, MBRA_39200, atoB_2 (MBRA_51020), MBRA_56700, atoB_3 (MBRA_57600), MBRA_57730, MBRA_57960; acetyl-CoA acyltransferase: atoB_1, MBRA_23600, MBRA_27900, MBRA_46240, ltp1.
25) Butanoyl-CoA <=> Crotonoyl-CoA. Butanoyl-CoA + FAD <=> FADH2 + Crotonoyl-CoA (R01175, EC 1.3.3.6, 1.3.8.7). Catalysed by acyl-CoA oxidase: MBRA_34810; acyl-CoA dehydrogenase: fadE23, MBRA_01560, fadE2, fadE1, MBRA_17500, MBRA_17650, MBRA_23560, MBRA_23610, fadE13, MBRA_27810, MBRA_38460, acd_2, MBRA_49620, MBRA_54550, MBRA_57770.
26) Crotonoyl-CoA <=> (S)-3-Hydroxybutanoyl-CoA. (S)-3-Hydroxybutanoyl-CoA <=> Crotonoyl-CoA + H2O (R03026, EC 4.2.1.17). Catalysed by enoyl-CoA hydratase: echA8, echA14, echA12, echA17; 3-hydroxyacyl-CoA dehydrogenase / enoyl-CoA hydratase / 3-hydroxybutyryl-CoA epimerase: fadB.
27) (S)-3-Hydroxybutanoyl-CoA <=> Acetoacetyl-CoA. (S)-3-Hydroxybutanoyl-CoA + NAD+ <=> Acetoacetyl-CoA + NADH + H+ (R01975, EC 1.1.1.35). Catalysed by 3-hydroxyacyl-CoA dehydrogenase / enoyl-CoA hydratase / 3-hydroxybutyryl-CoA epimerase: fadB.
28) Acetoacetyl-CoA <=> Acetyl-CoA. 2 Acetyl-CoA <=> CoA + Acetoacetyl-CoA (R00238, EC 2.3.1.16, 2.3.1.9). Catalysed by acetyl-CoA C-acetyltransferase: fadA2, MBRA_20130, MBRA_20270, ltp3, MBRA_21740, atoB_1, fadA, MBRA_24940, MBRA_24950, MBRA_25530, fadA3, fadA4, MBRA_31440, MBRA_31730, MBRA_39200, atoB_2, MBRA_56700, atoB_3, MBRA_57730, MBRA_57960; acetyl-CoA acyltransferase: atoB_1, MBRA_23600, MBRA_27900, MBRA_46240, ltp1.

Fatty acid biosynthesis, initiation (module M00082, complete in this genome):
1) Acetyl-CoA => Malonyl-CoA. ATP + Acetyl-CoA + HCO3- <=> ADP + Orthophosphate + Malonyl-CoA (R00742, EC 6.4.1.2). Catalysed by acetyl-CoA carboxylase biotin carboxyl carrier protein: MBRA_03000; acetyl-CoA/propionyl-CoA/long-chain acyl-CoA carboxylase, biotin carboxylase, biotin carboxyl carrier protein: accA3 (MBRA_03960); acetyl-CoA/propionyl-CoA carboxylase carboxyl transferase subunit: accD6 (MBRA_35600).
2) Malonyl-CoA => Malonyl-[acyl-carrier protein]. Malonyl-CoA + Acyl-carrier protein <=> CoA + Malonyl-[acyl-carrier protein] (R01626, EC 2.3.1.39, 2.3.1.-). Catalysed by [acyl-carrier-protein] S-malonyltransferase: fabD2 (MBRA_06820), fabD (MBRA_35640); fatty acid synthase, bacteria type: fas.
3) From the substrate of step 1: Acetyl-CoA => Acetyl-[acyl-carrier protein]. Acetyl-CoA + Acyl-carrier protein <=> CoA + Acetyl-[acyl-carrier protein] (R01624, EC 2.3.1.-). Catalysed by fatty acid synthase, bacteria type: fas.
4) Acetyl-[acyl-carrier protein] + Malonyl-[acyl-carrier protein] => Acetoacetyl-[acp]. Reaction R04355 (fas), as in step 1 of module M00083.
  Alternative to steps 3-4: Acetyl-CoA + Malonyl-[acyl-carrier protein] => Acetoacetyl-[acp]. Acetyl-CoA + Malonyl-[acyl-carrier protein] <=> Acetoacetyl-[acp] + CoA + CO2 (R10707, EC 2.3.1.180). Catalysed by 3-oxoacyl-[acyl-carrier-protein] synthase III: MBRA_05860, MBRA_29750, MBRA_29760.

Further reactions:
  (6Z,9Z,12Z,15Z,18Z,21Z)-Tetracosahexaenoyl-CoA => (2E,6Z,9Z,12Z,15Z,18Z,21Z)-Tetracosaheptaenoyl-CoA. (6Z,9Z,12Z,15Z,18Z,21Z)-Tetracosahexaenoyl-CoA + Oxygen <=> (2E,6Z,9Z,12Z,15Z,18Z,21Z)-Tetracosaheptaenoyl-CoA + Hydrogen peroxide (R07934, EC 1.3.3.6). Catalysed by acyl-CoA oxidase: MBRA_34810.
  (6Z,9Z,12Z,15Z,18Z)-Tetracosapentaenoyl-CoA => (2E,6Z,9Z,12Z,15Z,18Z)-Tetracosahexaenoyl-CoA. (6Z,9Z,12Z,15Z,18Z)-Tetracosapentaenoyl-CoA + Oxygen <=> (2E,6Z,9Z,12Z,15Z,18Z)-Tetracosahexaenoyl-CoA + Hydrogen peroxide (R07950, EC 1.3.3.6). Catalysed by acyl-CoA oxidase: MBRA_34810.
  Hexadecanoic acid => Palmitoyl-CoA. ATP + Hexadecanoic acid + CoA <=> AMP + Palmitoyl-CoA + Diphosphate (R01280, EC 6.2.1.3). Catalysed by long-chain-fatty-acid---CoA ligase: fadD_1 (MBRA_12660), MBRA_29820, fadD15 (MBRA_36360), MBRA_51260, MBRA_51310, MBRA_57930.
  Hexadecanoyl-[acp] => 3-Oxostearoyl-[acp]. Hexadecanoyl-[acp] + Malonyl-[acyl-carrier protein] <=> 3-Oxostearoyl-[acp] + Acyl-carrier protein + CO2 (R07762, EC 2.3.1.-). Catalysed by fatty acid synthase, bacteria type: fas.
  3-Oxostearoyl-[acp] => (3R)-3-Hydroxyoctadecanoyl-[acyl-carrier protein]. 3-Oxostearoyl-[acp] + NADPH + H+ <=> (3R)-3-Hydroxyoctadecanoyl-[acyl-carrier protein] + NADP+ (R07763, EC 1.1.1.100, 2.3.1.-). Catalysed by 3-oxoacyl-[acyl-carrier protein] reductase: MBRA_02430, fabG4, MBRA_20110, MBRA_23420, MBRA_23570, fabG2, MBRA_31600, fabG_5, MBRA_57450, MBRA_57500; fatty acid synthase, bacteria type: fas.
  (3R)-3-Hydroxyoctadecanoyl-[acyl-carrier protein] => (2E)-Octadecenoyl-[acp]. (3R)-3-Hydroxyoctadecanoyl-[acyl-carrier protein] <=> (2E)-Octadecenoyl-[acp] + H2O (R07764, EC 2.3.1.-). Catalysed by fatty acid synthase, bacteria type: fas.
  (2E)-Octadecenoyl-[acp] => Octadecanoyl-[acyl-carrier protein]. (2E)-Octadecenoyl-[acp] + NADH + H+ <=> Octadecanoyl-[acyl-carrier protein] + NAD+ (R07765, EC 1.3.1.9, 2.3.1.-). Catalysed by enoyl-[acyl-carrier protein] reductase II: MBRA_50490; fatty acid synthase, bacteria type: fas.
  Links Octadecanoyl-[acyl-carrier protein] and Oleoyl-[acyl-carrier protein]. Octadecanoyl-[acyl-carrier protein] + 2 Reduced ferredoxin + Oxygen + 2 H+ <=> Oleoyl-[acyl-carrier protein] + 2 Oxidized ferredoxin + 2 H2O (R03370, EC 1.14.19.2). Catalysed by acyl-[acyl-carrier protein] desaturase: desA1 (MBRA_22290); acyl-[acyl-carrier protein] desaturase: desA2 (MBRA_27250).
  Hexadecanoyl-[acp] => Palmitoyl-CoA. Hexadecanoyl-[acp] + CoA <=> Palmitoyl-CoA + Acyl-carrier protein (R10700, EC 2.3.1.-). Catalysed by fatty acid synthase, bacteria type: fas.
  Links Stearoyl-CoA and Oleoyl-CoA. Stearoyl-CoA + NADPH + H+ + Oxygen <=> Oleoyl-CoA + NADP+ + 2 H2O (R12048, EC 1.14.19.-). Catalysed by NADPH-dependent stearoyl-CoA 9-desaturase: MBRA_03190, MBRA_14380, MBRA_52850; stearoyl-CoA 9-desaturase NADPH oxidoreductase: MBRA_03200, MBRA_14390.

Modules complete in this genome:
  beta-Oxidation, acyl-CoA synthesis (M00086)
  Fatty acid biosynthesis, initiation (M00082)
  Fatty acid biosynthesis, elongation (M00083)
  beta-Oxidation (M00087)
